# Cardiolipin Biosynthesis CL(i-12:0/a-21:0/i-22:0/i-14:0)[rac] (SMP0548902)

Organism: Bos taurus
Category: Metabolite Pathway / Metabolic
Propagated by homology from SMP0370167

## Description
Cardiolipin (CL) is an important component of the inner mitochondrial membrane where it constitutes about 20% of the total lipid composition. It is essential for the optimal function of numerous enzymes that are involved in mitochondrial energy metabolism (Wikipedia). Cardiolipin biosynthesis occurs mainly in the mitochondria, but there also exists an alternative synthesis route for CDP-diacylglycerol that takes place in the endoplasmic reticulum. This second route may supplement this pathway. All membrane-localized enzymes are coloured dark green in the image. First, dihydroxyacetone phosphate (or glycerone phosphate) from glycolysis is used by the cytosolic enzyme glycerol-3-phosphate dehydrogenase [NAD(+)] to synthesize sn-glycerol 3-phosphate. Second, the mitochondrial outer membrane enzyme glycerol-3-phosphate acyltransferase esterifies an acyl-group to the sn-1 position of sn-glycerol 3-phosphate to form 1-acyl-sn-glycerol 3-phosphate (lysophosphatidic acid or LPA). Third, the enzyme 1-acyl-sn-glycerol-3-phosphate acyltransferase converts LPA into phosphatidic acid (PA or 1,2-diacyl-sn-glycerol 3-phosphate) by esterifying an acyl-group to the sn-2 position of the glycerol backbone. PA is then transferred to the inner mitochondrial membrane to continue cardiolipin synthesis. Fourth, magnesium-dependent phosphatidate cytidylyltransferase catalyzes the conversion of PA into CDP-diacylglycerol. Fifth, CDP-diacylglycerol--glycerol-3-phosphate 3-phosphatidyltransferase synthesizes phosphatidylglycerophosphate (PGP). Sixth, phosphatidylglycerophosphatase and protein-tyrosine phosphatase dephosphorylates PGP to form phosphatidylglycerol (PG). Last, cardiolipin synthase catalyzes the synthesis of cardiolipin by transferring a phosphatidyl group from a second CDP-diacylglycerol to PG. It requires a divalent metal cation cofactor.

## Proteins
Glycerol-3-phosphate dehydrogenase [NAD(+)], cytoplasmic (GPD1, Q5EA88); Glycerol-3-phosphate dehydrogenase [NAD(+)], cytoplasmic (GPD1, Q2HJE6); Phosphatidate cytidylyltransferase 2 (CDS2, A0JNC1); CDP-diacylglycerol--glycerol-3-phosphate 3-phosphatidyltransferase, mitochondrial (PGS1, Q2KJ28); Glycerol-3-phosphate acyltransferase; 1-Acyl-sn-glycerol-3-phosphate acyltransferase epsilon; Phosphatidylglycerophosphatase and protein-tyrosine phosphatase 1; Cardiolipin synthase

## Genes in the diagram
GPAM, AGPAT4, PTPMT1, CRLS1

## Metabolites
Anteisoheneicosanoyl-CoA; CDP-DG(i-12:0/a-21:0); CDP-DG(i-22:0/i-14:0); Coenzyme A; Cytidine monophosphate; Cytidine triphosphate; Dihydroxyacetone phosphate; Glycerol 3-phosphate; Hydrogen Ion; Isododecanoyl-CoA; LysoPA(i-12:0/0:0); NAD; NADH; PA(i-12:0/a-21:0); PG(16:0/16:0); PGP(i-12:0/a-21:0); Phosphate; Pyrophosphate; Water

## Reactions among these elements
1. Dihydroxyacetone phosphate + NADH => Glycerol 3-phosphate + NAD; catalysed by Glycerol-3-phosphate dehydrogenase [NAD(+)], cytoplasmic (GPD1)
2. Isododecanoyl-CoA + Glycerol 3-phosphate => Coenzyme A + LysoPA(i-12:0/0:0); catalysed by Glycerol-3-phosphate acyltransferase
3. LysoPA(i-12:0/0:0) + Anteisoheneicosanoyl-CoA => PA(i-12:0/a-21:0) + Coenzyme A; catalysed by 1-Acyl-sn-glycerol-3-phosphate acyltransferase epsilon
4. Cytidine triphosphate + PA(i-12:0/a-21:0) => Pyrophosphate + CDP-DG(i-12:0/a-21:0); catalysed by Phosphatidate cytidylyltransferase 2
5. CDP-DG(i-12:0/a-21:0) + Glycerol 3-phosphate => PGP(i-12:0/a-21:0) + Cytidine monophosphate; catalysed by CDP-diacylglycerol--glycerol-3-phosphate 3-phosphatidyltransferase, mitochondrial

## References
PMID 16305752, PMID 16276094, PMID 19393038